One subsystem of W290_S156.asm1 (Gibbons-Lab/2023_cdiff_venturelli), a genome-scale metabolic model of an organism or community that the file does not name: 7 reactions and 4 genes.
The model file names no subsystems; reactions are grouped by the subsystem or pathway that their identifiers have in BiGG, VMH, KEGG or MetaCyc, so a group may be only a fragment of its pathway.

1. Hydroxymethylglutaryl-CoA lyase, EC 4.1.3.4
   Hydroxymethylglutaryl CoA → Acetoacetate + Acetyl-CoA  (cytosol)
   Genes: W290_S156_k141_78_141

2. MECDPDH4E
   2-C-methyl-D-erythritol 2,4-cyclodiphosphate + Reduced ferredoxin + H+ ⇌ Oxidized ferredoxin + 1-hydroxy-2-methyl-2-(E)-butenyl 4-diphosphate + H2O  (cytosol)
   Genes: W290_S156_k141_133_51

3. 1-hydroxy-2-methyl-2-(E)-butenyl 4-diphosphate reductase (dmpp), EC 1.17.1.2
   1-hydroxy-2-methyl-2-(E)-butenyl 4-diphosphate + H+ + Nicotinamide adenine dinucleotide phosphate - reduced → Dimethylallyl diphosphate + H2O + Nicotinamide adenine dinucleotide phosphate  (cytosol)
   Genes: W290_S156_k141_122_3

4. 1-hydroxy-2-methyl-2-(E)-butenyl 4-diphosphate reductase (ipdp), EC 1.17.1.2
   1-hydroxy-2-methyl-2-(E)-butenyl 4-diphosphate + H+ + Nicotinamide adenine dinucleotide phosphate - reduced → H2O + Isopentenyl diphosphate + Nicotinamide adenine dinucleotide phosphate  (cytosol)
   Genes: W290_S156_k141_122_3

5. Geranylgeranyltranstransferase, EC 2.5.1.81
   Geranylgeranyl diphosphate + Isopentenyl diphosphate → All trans Pentaprenyl diphosphate + Diphosphate  (cytosol)
   Genes: W290_S156_k141_126_29

6. Trans pentaprenyltranstransferase, EC 2.5.1.-
   Isopentenyl diphosphate + All trans Pentaprenyl diphosphate → All trans Hexaprenyl diphosphate + Diphosphate  (cytosol)

7. 2C-methyl-D-erythritol 2,4 cyclodiphosphate dehydratase
   2-C-methyl-D-erythritol 2,4-cyclodiphosphate + Nicotinamide adenine dinucleotide phosphate - reduced → 1-hydroxy-2-methyl-2-(E)-butenyl 4-diphosphate + H2O + Nicotinamide adenine dinucleotide phosphate  (cytosol)

Subsystem: Terpenoid backbone biosynthesis